One subsystem of Gut microbiome atlas model msp_0245, a genome-scale metabolic model of Megasphaera massiliensis (metagenomic species pangenome msp_0245): 4 reactions.
The model file names no subsystems; reactions are grouped by the subsystem or pathway that their identifiers have in BiGG, VMH, KEGG or MetaCyc, so a group may be only a fragment of its pathway.

1. myo-Inositol 1-phosphate phosphahydrolase, EC 3.1.3.25
   H2O + Inositol 1-phosphate → Phosphate + H+ + L-Inositol  (cytosol)

2. myo-Inositol 4-phosphate phosphahydrolase, EC 3.1.3.25
   H2O + Inositol 4-phosphate → Phosphate + H+ + L-Inositol  (cytosol)

3. 2,4,6/3,5-Pentahydroxycyclohexanone hydro-lyase, EC 4.2.1.44
   2-Inosose → H2O + DKDI  (cytosol)

4. myo-Inositol-hexakisphosphate 3-phosphohydrolase, EC 3.1.3.8, 3.1.3.62
   H2O + Phytate → Phosphate + H+ + Inositol 1,2,4,5,6-pentakisphosphate  (cytosol)

Subsystem: Inositol phosphate metabolism